Generated by homology with MetaCyc database (JunGeng/Microbiota-D3): glycolysis III (from glucose)
Organism: Fusobacterium mortiferum ATCC 9817
9 reactions and 13 genes.

- ATP + D-Glucose => ADP + D-glucose-6-phosphate + H+ in the system. glucokinase;alpha-D-glucopyranose 6-kinase;ATP:D-glucose 6-phosphotransferase;hexokinase (EC 2.7.1.1, 2.7.1.2), encoded by C4N19_RS03825 or C4N19_RS04710 or C4N19_RS05370 or C4N19_RS05905 or C4N19_RS01680.
- D-glucose-6-phosphate <=> beta-D-fructofuranose 6-phosphate in the system. phosphohexose isomerase;phosphoglucose isomerase;glucose-6-phosphate isomerase;Glucose-6-phosphate isomerase;glucose 6-phosphate isomerase (EC 5.3.1.9), encoded by C4N19_RS02785.
- ATP + beta-D-fructofuranose 6-phosphate => ADP + beta-D-fructose 1,6-bisphosphate + H+ in the system. 6-phosphofructokinase;6-phosphofructose kinase (EC 2.7.1.11), encoded by pfkA.
- D-glyceraldehyde 3-phosphate + NAD+ + phosphate <=> 3-phospho-D-glyceroyl-phosphate + NADH + H+ in the system. glyceraldehyde-3-phosphate dehydrogenase;NAD-dependent glyceraldehyde-3-phosphate dehydrogenase;NAD+-dependent glyceraldehyde-3-phosphate dehydrogenase;glyceraldehyde 3-phosphate dehydrogenase (EC 1.2.1.12), encoded by gap.
- ATP + 3-phospho-D-glycerate <=> ADP + 3-phospho-D-glyceroyl-phosphate in the system. phosphoglycerate kinase;3-phosphoglycerate kinase (EC 2.7.2.3), encoded by tpiA or C4N19_RS02470.
- 2-phospho-D-glycerate <=> 3-phospho-D-glycerate in the system. 2,3-bisphosphoglycerate-independent phosphoglycerate mutase;2,3-bisphosphoglycerate-dependent phosphoglycerate mutase;cofactor-independent phosphoglycerate mutase (EC 5.4.2.12), encoded by WP_040493540.1.
- 2-phospho-D-glycerate <=> phosphoenolpyruvate + H2O in the system. enolase;phosphoglycerate enolase;phosphopyruvate hydratase (EC 4.2.1.11), encoded by eno.
- ADP + phosphoenolpyruvate + H+ => ATP + pyruvate in the system. pyruvate kinase (EC 2.7.1.40), encoded by pykF.
- D-glyceraldehyde 3-phosphate <=> glycerone phosphate in the system. triose phosphate isomerase;D-glyceraldehyde-3-phosphate aldose-ketose-isomerase;triosephosphate isomerase;triose-phosphate isomerase (EC 5.3.1.1), encoded by tpiA.